One subsystem of Path2Models BMID000000140607, a genome-scale metabolic model of Methanococcus vannielii (strain SB / ATCC 35089 / DSM 1224): 1 reaction and 2 genes.
The model assigns no subsystems; reactions are grouped by the KEGG pathway of their KEGG reaction, so a group may be only a fragment of its pathway. Arrows are two-way because the pipeline did not curate directions.

- sedoheptulose 7-phosphate(2-) + 1-deoxy-1-imino-D-erythrose 4-phosphate <=> 3-amino-3-deoxy-D-fructose 6-phosphate + D-ribose 5-phosphate in the intracellular. sedoheptulose-7-phosphate:D-glyceraldehyde-3-phosphate glycolaldehydetransferase (EC 2.2.1.-, 2.2.1.1), encoded by MEVAN_RS02240 or MEVAN_RS02250.

Subsystem: Biosynthesis of ansamycins